Organism: Pseudomonas aeruginosa
Category: Metabolite Pathway / Metabolic
Propagated by homology from SMP0001481

## Steps
1. Dihydroxyacetone phosphate + Hydrogen Ion + NADPH => NADP + Glycerol 3-phosphate; catalyst: glycerol-3-phosphate dehydrogenase (aerobic); EC 1.1.1.94
2. 9,10-Methylenehexadecanoyl-CoA + Glycerol 3-phosphate => Coenzyme A + LPA(17:0cycw7/0:0); catalyst: Glycerol-3-phosphate acyltransferase (plsB)
3. LPA(17:0cycw7/0:0) + Oleoyl-CoA => Coenzyme A + PA(17:0cycw7/18:1(9Z))
4. PA(17:0cycw7/18:1(9Z)) + Cytidine triphosphate + Hydrogen Ion => Pyrophosphate + CDP-DG(17:0cycw7/18:1(9Z))
5. CDP-DG(17:0cycw7/18:1(9Z)) + Glycerol 3-phosphate => Cytidine monophosphate + PGP(17:0cycw7/18:1(9Z)) + Hydrogen Ion; EC 2.7.8.5
6. PGP(17:0cycw7/18:1(9Z)) + Water => Phosphate + PG(17:0cycw7/18:1(9Z)); catalyst: phosphatidylglycerophosphatase
7. 2 PG(17:0cycw7/18:1(9Z)) => Glycerol + CL(17:0cycw7/18:1(9Z)/17:0cycw7/18:1(9Z)); catalyst: cardiolipin synthase (clsA); EC 2.7.8.-
8. L-Serine + CDP-DG(17:0cycw7/18:1(9Z)) => Cytidine monophosphate + PS(17:0cycw7/18:1(9Z)) + Hydrogen Ion
9. PS(17:0cycw7/18:1(9Z)) + Hydrogen Ion => Carbon dioxide + PE(17:0cycw7/18:1(9Z)); catalyst: Phosphatidylserine decarboxylase proenzyme (psd)
10. PE(17:0cycw7/18:1(9Z)) + PG(17:0cycw7/18:1(9Z)) => Ethanolamine + CL(17:0cycw7/18:1(9Z)/17:0cycw7/18:1(9Z))
11. LPA(17:0cycw7/0:0) + acyl-[acp] => a holo-[acyl-carrier protein] + PA(17:0cycw7/18:1(9Z)); EC 2.3.1.51
12. acyl-[acp] + Glycerol 3-phosphate => LPA(17:0cycw7/0:0) + a holo-[acyl-carrier protein]; catalyst: Glycerol-3-phosphate acyltransferase (plsB); EC 2.3.1.15

## Linked pathways
Glycolysis and Pyruvate Dehydrogenase (SMP0000807) via Dihydroxyacetone phosphate

## Proteins
Cardiolipin synthase A (clsA, B7V5T6); acyl-[acp]; Phosphatidylserine decarboxylase proenzyme (psd, A6VD70); Glycerol-3-phosphate acyltransferase (plsB, B7V2U0)

## Metabolites
9,10-Methylenehexadecanoyl-CoA; CDP-DG(17:0cycw7/18:1(9Z)); CL(17:0cycw7/18:1(9Z)/17:0cycw7/18:1(9Z)); Carbon dioxide; Coenzyme A; Cytidine monophosphate; Cytidine triphosphate; Dihydroxyacetone phosphate; Ethanolamine; Glycerol; Glycerol 3-phosphate; Hydrogen Ion; L-Serine; LPA(17:0cycw7/0:0); NADP; NADPH; Oleoyl-CoA; PA(17:0cycw7/18:1(9Z)); PE(17:0cycw7/18:1(9Z)); PG(17:0cycw7/18:1(9Z)); PGP(17:0cycw7/18:1(9Z)); PS(17:0cycw7/18:1(9Z)); Phosphate; Pyrophosphate; Water; a holo-[acyl-carrier protein]

## Summary
Phospholipids are membrane components in P. aeruginosa. All phospholipids contain sn-glycerol-3-phosphate esterified with fatty acids at the sn-1 and sn-2 positions. The reaction starts from a glycerone phosphate (dihydroxyacetone phosphate) produced in glycolysis. The glycerone phosphate is transformed into an sn-glycerol 3-phosphate (glycerol 3 phosphate) by NADPH-driven glycerol-3-phosphate dehydrogenase. sn-Glycerol 3-phosphate is transformed to a 1-acyl-sn-glycerol 3-phosphate (lysophosphatidic acid). This can be achieved by an sn-glycerol-3-phosphate acyltransferase that interacts either with a long-chain acyl-CoA or with an acyl-[acp]. The 1-acyl-sn-glycerol 3-phosphate is transformed into a 1,2-diacyl-sn-glycerol 3-phosphate (phosphatidic acid) through a 1-acylglycerol-3-phosphate O-acyltransferase. This compound is then converted into a CPD-diacylglycerol through a CTP phosphatidate cytididyltransferase. CPD-diacylglycerol can be transformed either into an L-1-phosphatidylserine or an L-1-phosphatidylglycerol-phosphate through a phosphatidylserine synthase or a phosphatidylglycerophosphate synthase, respectively. The L-1-phosphatidylserine transforms into L-1-phosphatidylethanolamine through a phosphatidylserine decarboxylase. On the other hand, L-1-phosphatidylglycerol-phosphate gets transformed into an L-1-phosphatidyl-glycerol through a phosphatidylglycerophosphatase. These 2 products combine to produce a cardiolipin and an ethanolamine. The L-1 phosphatidyl-glycerol can also interact with cardiolipin synthase resulting in a glycerol and a cardiolipin.

## References
PMID 17038190, PMID 28767643, PMID 8654980, PMID 10984043, PMID 19047519

Pathway: Phospholipid Biosynthesis CL(17:0cycw7/18:1(9Z)/17:0cycw7/18:1(9Z)) (SMP0121791, PW123099)